Cardiolipin Biosynthesis CL(22:6(4Z,7Z,10Z,13Z,16Z,19Z)/20:4(5Z,8Z,11Z,14Z)/22:6(4Z,7Z,10Z,13Z,16Z,19Z)/16:0) (SMP0337281)

Organism: Mus musculus
Category: Metabolite Pathway / Metabolic

Summary:
Cardiolipin (CL) is an important component of the inner mitochondrial membrane where it constitutes about 20% of the total lipid composition. It is essential for the optimal function of numerous enzymes that are involved in mitochondrial energy metabolism (Wikipedia). Cardiolipin biosynthesis occurs mainly in the mitochondria, but there also exists an alternative synthesis route for CDP-diacylglycerol that takes place in the endoplasmic reticulum. This second route may supplement this pathway. All membrane-localized enzymes are coloured dark green in the image. First, dihydroxyacetone phosphate (or glycerone phosphate) from glycolysis is used by the cytosolic enzyme glycerol-3-phosphate dehydrogenase [NAD(+)] to synthesize sn-glycerol 3-phosphate. Second, the mitochondrial outer membrane enzyme glycerol-3-phosphate acyltransferase esterifies an acyl-group to the sn-1 position of sn-glycerol 3-phosphate to form 1-acyl-sn-glycerol 3-phosphate (lysophosphatidic acid or LPA). Third, the enzyme 1-acyl-sn-glycerol-3-phosphate acyltransferase converts LPA into phosphatidic acid (PA or 1,2-diacyl-sn-glycerol 3-phosphate) by esterifying an acyl-group to the sn-2 position of the glycerol backbone. PA is then transferred to the inner mitochondrial membrane to continue cardiolipin synthesis. Fourth, magnesium-dependent phosphatidate cytidylyltransferase catalyzes the conversion of PA into CDP-diacylglycerol. Fifth, CDP-diacylglycerol--glycerol-3-phosphate 3-phosphatidyltransferase synthesizes phosphatidylglycerophosphate (PGP). Sixth, phosphatidylglycerophosphatase and protein-tyrosine phosphatase dephosphorylates PGP to form phosphatidylglycerol (PG). Last, cardiolipin synthase catalyzes the synthesis of cardiolipin by transferring a phosphatidyl group from a second CDP-diacylglycerol to PG. It requires a divalent metal cation cofactor.

Reactions among these elements:
1. Dihydroxyacetone phosphate + NADH => Glycerol 3-phosphate + NAD; enzyme: Glycerol-3-phosphate dehydrogenase [NAD(+)], cytoplasmic (Gpd1)
2. Docosahexaenoyl-CoA + Glycerol 3-phosphate => Coenzyme A + LysoPA(22:6(4Z,7Z,10Z,13Z,16Z,19Z)/0:0); enzyme: Glycerol-3-phosphate acyltransferase (Gpam)
3. LysoPA(22:6(4Z,7Z,10Z,13Z,16Z,19Z)/0:0) + Arachidonyl-CoA => PA(22:6(4Z,7Z,10Z,13Z,16Z,19Z)/20:4(5Z,8Z,11Z,14Z)) + Coenzyme A; enzyme: 1-Acyl-sn-glycerol-3-phosphate acyltransferase epsilon (Agpat5)
4. Cytidine triphosphate + PA(22:6(4Z,7Z,10Z,13Z,16Z,19Z)/20:4(5Z,8Z,11Z,14Z)) => Pyrophosphate + CDP-DG(22:6(4Z,7Z,10Z,13Z,16Z,19Z)/20:4(5Z,8Z,11Z,14Z)); enzyme: Phosphatidate cytidylyltransferase 2 (Cds2)
5. CDP-DG(22:6(4Z,7Z,10Z,13Z,16Z,19Z)/20:4(5Z,8Z,11Z,14Z)) + Glycerol 3-phosphate => PGP(22:6(4Z,7Z,10Z,13Z,16Z,19Z)/20:4(5Z,8Z,11Z,14Z)) + Cytidine monophosphate; enzyme: CDP-diacylglycerol--glycerol-3-phosphate 3-phosphatidyltransferase, mitochondrial (Pgs1)

Proteins:
Glycerol-3-phosphate dehydrogenase [NAD(+)], cytoplasmic (Gpd1, P13707); Glycerol-3-phosphate dehydrogenase [NAD(+)], cytoplasmic (Gpd1, Q5DTS5); 1-Acyl-sn-glycerol-3-phosphate acyltransferase epsilon (Agpat5, Q9D1E8); 1-acyl-sn-glycerol-3-phosphate acyltransferase epsilon (Agpat5, Q8CGN6); Phosphatidate cytidylyltransferase 2 (Cds2, Q99L43); Phosphatidate cytidylyltransferase 2 (Cds2, Q6NSU1); CDP-diacylglycerol--glycerol-3-phosphate 3-phosphatidyltransferase, mitochondrial (Pgs1, Q8BHF7); CDP-diacylglycerol--glycerol-3-phosphate 3-phosphatidyltransferase, mitochondrial (Pgs1, Q8R4R7); Phosphatidylglycerophosphatase and protein-tyrosine phosphatase 1 (Ptpmt1, Q66GT5); Phosphatidylglycerophosphatase and protein-tyrosine phosphatase 1 (Ptpmt1, Q9D622); Glycerol-3-phosphate acyltransferase; Cardiolipin synthase

Genes in the diagram:
Gpam, Crls1

Metabolites:
Arachidonyl-CoA; CDP-DG(22:6(4Z,7Z,10Z,13Z,16Z,19Z)/16:0); CDP-DG(22:6(4Z,7Z,10Z,13Z,16Z,19Z)/20:4(5Z,8Z,11Z,14Z)); Coenzyme A; Cytidine monophosphate; Cytidine triphosphate; Dihydroxyacetone phosphate; Docosahexaenoyl-CoA; Glycerol 3-phosphate; Hydrogen Ion; LysoPA(22:6(4Z,7Z,10Z,13Z,16Z,19Z)/0:0); NAD; NADH; PA(22:6(4Z,7Z,10Z,13Z,16Z,19Z)/20:4(5Z,8Z,11Z,14Z)); PG(16:0/16:0); PGP(22:6(4Z,7Z,10Z,13Z,16Z,19Z)/20:4(5Z,8Z,11Z,14Z)); Phosphate; Pyrophosphate; Water

References:
PMID 3027100, PMID 3755721, PMID 3015943, PMID 1721057, PMID 16682971, PMID 16141072